# Cardiolipin Biosynthesis CL(16:1(9Z)/18:1(9Z)/18:2(9Z,12Z)/22:5(4Z,7Z,10Z,13Z,16Z)) (SMP0284405)

Organism: Mus musculus
Category: Metabolite Pathway / Metabolic

## Summary
Cardiolipin (CL) is an important component of the inner mitochondrial membrane where it constitutes about 20% of the total lipid composition. It is essential for the optimal function of numerous enzymes that are involved in mitochondrial energy metabolism (Wikipedia). Cardiolipin biosynthesis occurs mainly in the mitochondria, but there also exists an alternative synthesis route for CDP-diacylglycerol that takes place in the endoplasmic reticulum. This second route may supplement this pathway. All membrane-localized enzymes are coloured dark green in the image. First, dihydroxyacetone phosphate (or glycerone phosphate) from glycolysis is used by the cytosolic enzyme glycerol-3-phosphate dehydrogenase [NAD(+)] to synthesize sn-glycerol 3-phosphate. Second, the mitochondrial outer membrane enzyme glycerol-3-phosphate acyltransferase esterifies an acyl-group to the sn-1 position of sn-glycerol 3-phosphate to form 1-acyl-sn-glycerol 3-phosphate (lysophosphatidic acid or LPA). Third, the enzyme 1-acyl-sn-glycerol-3-phosphate acyltransferase converts LPA into phosphatidic acid (PA or 1,2-diacyl-sn-glycerol 3-phosphate) by esterifying an acyl-group to the sn-2 position of the glycerol backbone. PA is then transferred to the inner mitochondrial membrane to continue cardiolipin synthesis. Fourth, magnesium-dependent phosphatidate cytidylyltransferase catalyzes the conversion of PA into CDP-diacylglycerol. Fifth, CDP-diacylglycerol--glycerol-3-phosphate 3-phosphatidyltransferase synthesizes phosphatidylglycerophosphate (PGP). Sixth, phosphatidylglycerophosphatase and protein-tyrosine phosphatase dephosphorylates PGP to form phosphatidylglycerol (PG). Last, cardiolipin synthase catalyzes the synthesis of cardiolipin by transferring a phosphatidyl group from a second CDP-diacylglycerol to PG. It requires a divalent metal cation cofactor.

## Reactions among these elements
1. Dihydroxyacetone phosphate + NADH => Glycerol 3-phosphate + NAD; enzyme: Glycerol-3-phosphate dehydrogenase [NAD(+)], cytoplasmic (Gpd1)
2. LysoPA(16:1(9Z)/0:0) + Oleoyl-CoA => PA(16:1(9Z)/18:1(9Z)) + Coenzyme A; enzyme: 1-Acyl-sn-glycerol-3-phosphate acyltransferase epsilon (Agpat5)
3. Cytidine triphosphate + PA(16:1(9Z)/18:1(9Z)) => Pyrophosphate + CDP-DG(16:1(9Z)/18:1(9Z)); enzyme: Phosphatidate cytidylyltransferase 2 (Cds2)
4. CDP-DG(16:1(9Z)/18:1(9Z)) + Glycerol 3-phosphate => PGP(16:1(9Z)/18:1(9Z)) + Cytidine monophosphate; enzyme: CDP-diacylglycerol--glycerol-3-phosphate 3-phosphatidyltransferase, mitochondrial (Pgs1)

## Proteins
Glycerol-3-phosphate dehydrogenase [NAD(+)], cytoplasmic (Gpd1, P13707); Glycerol-3-phosphate dehydrogenase [NAD(+)], cytoplasmic (Gpd1, Q5DTS5); 1-Acyl-sn-glycerol-3-phosphate acyltransferase epsilon (Agpat5, Q9D1E8); 1-acyl-sn-glycerol-3-phosphate acyltransferase epsilon (Agpat5, Q8CGN6); Phosphatidate cytidylyltransferase 2 (Cds2, Q99L43); Phosphatidate cytidylyltransferase 2 (Cds2, Q6NSU1); CDP-diacylglycerol--glycerol-3-phosphate 3-phosphatidyltransferase, mitochondrial (Pgs1, Q8BHF7); CDP-diacylglycerol--glycerol-3-phosphate 3-phosphatidyltransferase, mitochondrial (Pgs1, Q8R4R7); Phosphatidylglycerophosphatase and protein-tyrosine phosphatase 1 (Ptpmt1, Q66GT5); Phosphatidylglycerophosphatase and protein-tyrosine phosphatase 1 (Ptpmt1, Q9D622); Glycerol-3-phosphate acyltransferase; Cardiolipin synthase

## Genes in the diagram
Gpam, Crls1

## Metabolites
CDP-DG(16:1(9Z)/18:1(9Z)); CDP-DG(18:2(9Z,12Z)/22:5(4Z,7Z,10Z,13Z,16Z)); Coenzyme A; Cytidine monophosphate; Cytidine triphosphate; Dihydroxyacetone phosphate; Glycerol 3-phosphate; Hydrogen Ion; LysoPA(16:1(9Z)/0:0); NAD; NADH; Oleoyl-CoA; PA(16:1(9Z)/18:1(9Z)); PG(16:0/16:0); PGP(16:1(9Z)/18:1(9Z)); Phosphate; Pyrophosphate; Water

## References
PMID 3027100, PMID 3755721, PMID 3015943, PMID 1721057, PMID 16682971, PMID 16141072